One subsystem of Ec_iAF1260 (sousamd/optimModels), a genome-scale metabolic model of Escherichia coli str. K-12 substr. MG1655: 9 reactions and 36 genes.

- Acetate + ATP <-> Acetyl phosphate + ADP in the cytosol. acetate kinase (EC 2.7.2.1), encoded by tdcD or ackA or purT.
- Acetyl CoA + Phosphate <-> Acetyl phosphate + CoA in the cytosol. phosphotransacetylase (EC 2.3.1.8), encoded by pta or eutD.
- Acetate + ATP + CoA -> Acetyl CoA + AMP + Diphosphate in the cytosol. acetyl CoA synthetase (EC 6.2.1.1), encoded by acs.
- Acetaldehyde + CoA + NAD+ <-> Acetyl CoA + H + Nicotinamide adenine dinucleotide reduced in the cytosol. acetaldehyde dehydrogenase acetylating (EC 1.2.1.10), encoded by mhpF or adhE.
- Ethanol + NAD+ <-> Acetaldehyde + H + Nicotinamide adenine dinucleotide reduced in the cytosol. alcohol dehydrogenase ethanol (EC 1.1.1.1), encoded by frmA or adhP or adhE.
- D Lactate + NAD+ <-> H + Nicotinamide adenine dinucleotide reduced + Pyruvate in the cytosol. D lactate dehydrogenase (EC 1.1.1.28), encoded by dld or ldhA.
- CoA + Pyruvate -> Acetyl CoA + Formate in the cytosol. pyruvate formate lyase (EC 2.3.1.54), encoded by ((pflA and pflB) and grcA) or (pflA and pflB) or (pflA and tdcE) or (pflD and pflC).
- Formate + H -> CO2 + H2 in the cytosol. Formate hydrogen lyase, encoded by (fdhF and (hyfA and hyfB and hyfC and hyfD and hyfE and hyfF and hyfG and hyfH and hyfI and hyfJ)) or (fdhF and (hycG and hycF and hycE and hycD and hycC and hycB)). Closed in the default model.
- H + Oxaloacetate -> CO2 + Pyruvate in the cytosol. oxaloacetate decarboxylase (EC 4.1.1.3), encoded by eda.

Genes: mhpF, adhE, tdcD, ackA, purT, acs, frmA, adhP, fdhF, hyfA, hyfB, hyfC, hyfD, hyfE, hyfF, hyfG, hyfH, hyfI, hyfJ, hycG, hycF, hycE, hycD, hycC, hycB, dld, ldhA, eda, pflA, pflB, grcA, tdcE, pflD, pflC, pta, eutD

Subsystem: Pyruvate Metabolism